A KEGG organism pathway
Organism: Listeria monocytogenes EGD-e (serotype 1/2a) (Prokaryotes > Bacteria > Bacilli > Listeria)
The steps and any description are KEGG's general ones. This genome's genes are matched to them by orthology.

Reactions
* Benzoyl phosphate => Benzoate. Benzoyl phosphate + H2O <=> Benzoate + Orthophosphate (R01421, EC 3.6.1.7). Catalysed by acylphosphatase: lmo1381.
* Benzamide => Benzoate. Benzamide + H2O <=> Benzoate + Ammonia (R05590, EC 3.5.1.4). Catalysed by amidase: lmo0849.

The pathway described above: Aminobenzoate degradation - Listeria monocytogenes EGD-e (serotype 1/2a)
KEGG pathway lmo00627
Class: Metabolism > Xenobiotics biodegradation and metabolism
